pfal (Chenmengpin/computational-biology): Phospholipid Biosynthesis;Fatty acid synthesis in the apicoplast;Phosphatidyl ethanolamine and phosphatidyl serine metabolism;Utilization of phospholipids
Organism: Plasmodium falciparum 3D7
9 reactions and 1 gene.

1. 1-acylglycerol-3-phosphateO-acyl transferase1(C16:0,C16:0)
   lysophosphatidic acid(plasmodium,C16:0) + Palmitoyl-CoA(n-C16:0CoA) -> CoenzymeA + phosphatidic acid(plasmodium,C16:0,C16:0)  (cytosol)
   Genes: LPAAT [PF3D7_1444300]

2. 1-acylglycerol-3-phosphateO-acyl transferase1(C16:0,C18:0)
   lysophosphatidic acid(plasmodium,C16:0) + Stearoyl-CoA(n-C18:0CoA) -> CoenzymeA + phosphatidic acid(plasmodium,C16:0,C18:0)  (cytosol)
   Genes: LPAAT [PF3D7_1444300]

3. 1-acylglycerol-3-phosphateO-acyl transferase1(C16:0,C18:1)
   lysophosphatidic acid(plasmodium,C16:0) + Octadecenoyl-CoA(n-C18:1CoA) -> CoenzymeA + phosphatidic acid(plasmodium,C16:0,C18:1)  (cytosol)
   Genes: LPAAT [PF3D7_1444300]

4. 1-acylglycerol-3-phosphateO-acyl transferase1(C16:0,C18:2)
   lysophosphatidic acid(plasmodium,C16:0) + linoleiccoenzymeA -> phosphatidic acid(plasmodium,C16:0,C18:2) + CoenzymeA  (cytosol)
   Genes: LPAAT [PF3D7_1444300]

5. 1-acylglycerol-3-phosphateO-acyl transferase1(C18:0,C18:0)
   lysophosphatidic acid(plasmodium,C18:0) + Stearoyl-CoA(n-C18:0CoA) -> CoenzymeA + phosphatidic acid(plasmodium,C18:0,C18:0)  (cytosol)
   Genes: LPAAT [PF3D7_1444300]

6. 1-acylglycerol-3-phosphateO-acyl transferase1(C18:0,C18:1)
   lysophosphatidic acid(plasmodium,C18:0) + Octadecenoyl-CoA(n-C18:1CoA) -> CoenzymeA + phosphatidic acid(plasmodium,C18:0,C18:1)  (cytosol)
   Genes: LPAAT [PF3D7_1444300]

7. 1-acylglycerol-3-phosphateO-acyl transferase1(C18:1,C18:1)
   lysophosphatidic acid(plasmodium,C18:1) + Octadecenoyl-CoA(n-C18:1CoA) -> CoenzymeA + phosphatidic acid(plasmodium,C18:1,C18:1)  (cytosol)
   Genes: LPAAT [PF3D7_1444300]

8. 1-acylglycerol-3-phosphateO-acyl transferase1(C18:1,C18:2)
   lysophosphatidic acid(plasmodium,C18:1) + linoleiccoenzymeA -> phosphatidic acid(plasmodium,C18:1,C18:2) + CoenzymeA  (cytosol)
   Genes: LPAAT [PF3D7_1444300]

9. 1-acylglycerol-3-phosphateO-acyl transferase1(C18:2,C18:2)
   lysophosphatidic acid(plasmodium,C18:2) + linoleiccoenzymeA -> phosphatidic acid(plasmodium,C18:2,C18:2) + CoenzymeA  (cytosol)
   Genes: LPAAT [PF3D7_1444300]